starch degradation II in an organism or community that the file does not name
Subsystem of 1_BLASTP (AuReMe/MeneVal), a genome-scale metabolic model of an organism or community that the file does not name. It holds 4 reactions and 2 genes.
The model file names no subsystems; reactions are grouped by the subsystem or pathway that their identifiers have in BiGG, VMH, KEGG or MetaCyc, so a group may be only a fragment of its pathway.

- H2O + an exposed unphosphorylated, unbranched malto-oligosaccharide tail on amylopectin => amylopectin + maltose in the cytosol. Hypothetical protein, encoded by c1655.
- H2O + an exposed unphosphorylated, unbranched malto-oligosaccharide tail on amylopectin => an exposed unphosphorylated, (α-1,6)-branched malto-oligosaccharide tail on amylopectin + maltose in the cytosol. Hypothetical protein, encoded by c1655.
- H2O + a linear malto-oligosaccharide => maltose + a linear malto-oligosaccharide in the cytosol. Hypothetical protein, encoded by c1655.
- maltotriose + a glucan <=> D-glucopyranose + a glucan in the cytosol. 4-alpha-glucanotransferase, encoded by c4193.

Genes: c1655, c4193